AGORA2 Helicobacter pylori GAM246Ai: Arginine and proline metabolism
Organism: Helicobacter pylori GAM246Ai
26 reactions and 32 genes.
Reactions are grouped by the subsystem they have in other AGORA2 strains.

1. 1-Pyrroline-4-hydroxy-2-carboxylate aminohydrolase (decyclizing) (1P4H2CBXLAH), EC 3.5.4.22
   1-Pyrroline-4-hydroxy-2-carboxylate + Water + proton <-> 2,5-Dioxopentanoate + Ammonium  (cytoplasm)
   Genes: HMPREF1409_RS10445

2. 5-deoxyadenosine nuclosidase (5DOAN)
   5-Deoxyadenosine + Water -> 5-deoxyribose + Adenine  (cytoplasm)

3. N-acetylornithine carbamoyltransferase (ACOCT), EC 2.1.3.9
   N(2)-acetyl-L-ornithine + Carbamoyl phosphate -> N-Acetyl-L-citrulline + hydrogenphosphate  (cytoplasm)
   Genes: WP_001947512.1 or HMPREF1409_RS07495

4. Adenosylmethionine Decarboxylase (ADMDC), EC 4.1.1.50
   S-Adenosyl-L-methionine + proton -> S-Adenosylmethioninamine + Carbon dioxide  (cytoplasm)

5. amidase (AMID), EC 3.5.1.4
   4-Guanidinobutanamide + Water -> 4-Guanidinobutanoate + Ammonium  (cytoplasm)
   Genes: HMPREF1409_RS07190

6. L-Arginine:glycine amidinotransferase (ARGAMDTR)
   4-Aminobutanoate + L-arginine <-> 4-Guanidinobutanoate + Ornithine  (cytoplasm)
   Genes: WP_025449210.1 or HMPREF1409_RS10390

7. ornithine transaminase (ORNTA), EC 2.6.1.13
   2-Oxoglutarate + Ornithine -> L-Glutamate 5-semialdehyde + L-glutamate  (cytoplasm)

8. amidase (AMID2), EC 3.5.1.4
   Water + 2-Phenylacetamide -> Ammonium + phenylacetate  (cytoplasm)
   Genes: HMPREF1409_RS07190

9. amidase (AMID4), EC 3.5.1.4
   Acetamide + Water -> Acetate + Ammonium  (cytoplasm)
   Genes: HMPREF1409_RS07190

10. amidase (AMID5), EC 3.5.1.4
   Acrylamide + Water -> acrylate + Ammonium  (cytoplasm)
   Genes: HMPREF1409_RS07190

11. arginine decarboxylase (ARGDC), EC 4.1.1.19
   L-arginine + proton -> agmatinium(2+) + Carbon dioxide  (cytoplasm)
   Genes: WP_001158585.1 or HMPREF1409_RS05200

12. Agmantine deiminase (AGMD), EC 3.5.3.12
   agmatinium(2+) + Water -> N-Carbamoylputrescine + Ammonium  (cytoplasm)
   Genes: HMPREF1409_RS06200

13. Creatinine iminohydrolase (CRTNIH)
   creatinine + Water + proton <-> N-Methylhydantoin + Ammonium  (cytoplasm)
   Genes: HMPREF1409_RS02915 or HMPREF1409_RS02905 or WP_000825020.1

14. L-Erythro-4-Hydroxyglutamate:2-Oxoglutarate Aminotransferase (EHGLAT), EC 2.6.1.1
   2-Oxoglutarate + erythro-4-hydroxy-L-glutamate(1-) -> 4-hydroxy-2-oxoglutarate(2-) + L-glutamate  (cytoplasm)
   Genes: WP_001947389.1 or HMPREF1409_RS06745

15. 2-dehydro-3-deoxy-phosphogluconate aldolase (DDPGA), EC 4.1.2.14
   4-hydroxy-2-oxoglutarate(2-) <-> glyoxylate + Pyruvate  (cytoplasm)
   Genes: (HMPREF1409_RS09795 and HMPREF1409_RS09795) or HMPREF1409_RS09795

16. gamma-glutamyl-gamma aminobutyric acid dehydrogenase (GGGABADr), EC 1.2.1.-
   gamma-glutamyl-gamma-butyraldehyde + Water + Nicotinamide adenine dinucleotide phosphate <-> gamma-glutamyl-gamma aminobutyric acid + 2 proton + Nicotinamide adenine dinucleotide phosphate - reduced  (cytoplasm)
   Genes: HMPREF1409_RS03750 or WP_001946851.1

17. Gamma-glutamyl-gamma aminobutyric acid dehydrogenase, NAD (GGGABARr), EC 1.2.1.-
   gamma-glutamyl-gamma-butyraldehyde + Water + Nicotinamide adenine dinucleotide <-> gamma-glutamyl-gamma aminobutyric acid + 2 proton + Nicotinamide adenine dinucleotide - reduced  (cytoplasm)
   Genes: WP_001946851.1 or HMPREF1409_RS03750

18. Glutathionylspermidine synthetase (GSPMDS), EC 6.3.1.8
   ATP + Reduced glutathione + Spermidine -> ADP + Glutathionylspermidine + proton + hydrogenphosphate  (cytoplasm)
   Genes: WP_001947421.1

19. methylthioadenosine nucleosidase (MTAN), EC 3.2.2.16
   5-Methylthioadenosine + Water -> 5-Methylthio-D-ribose + Adenine  (cytoplasm)

20. L-ProlineNADP+ 5-oxidoreductase (P5CRyr), EC 1.5.1.2
   Nicotinamide adenine dinucleotide phosphate + L-proline <-> 1-Pyrroline-5-carboxylate + 2 proton + Nicotinamide adenine dinucleotide phosphate - reduced  (cytoplasm)
   Genes: HMPREF1409_RS06305 or WP_001947299.1

21. L-ProlineNAD+ 5-Oxidoreductase (PRO1x), EC 1.5.1.2, 1.5.99.8
   Nicotinamide adenine dinucleotide + L-proline -> 1-Pyrroline-5-carboxylate + 2 proton + Nicotinamide adenine dinucleotide - reduced  (cytoplasm)
   Genes: WP_001947299.1 or HMPREF1409_RS06305

22. Proline Dehydrogenase (PROD2), EC 1.5.-.-, 1.5.99.8
   Flavin adenine dinucleotide oxidized + L-proline -> 1-Pyrroline-5-carboxylate + Flavin adenine dinucleotide reduced + proton  (cytoplasm)
   Genes: HMPREF1409_RS06235

23. Proline dehydrogenase (trans-4-Hydroxy-L-proline) (PROD3), EC 1.5.99.8
   trans-4-hydroxy-L-proline + Flavin adenine dinucleotide oxidized <-> L-1-Pyrroline-3-hydroxy-5-carboxylate + Flavin adenine dinucleotide reduced + proton  (cytoplasm)
   Genes: HMPREF1409_RS06235

24. Spermidine:putrescine 4-aminobutyltransferase (PSCNABT)
   Putrescine + Spermidine <-> trimethylenediaminium + Homospermidine  (cytoplasm)
   Genes: WP_025449177.1

25. Putrescine:putrescine 4-aminobutyltransferase (ammonia-forming) (PTRCABT)
   2 Putrescine <-> Homospermidine + Ammonium  (cytoplasm)
   Genes: WP_025449177.1

26. urease (UREA), EC 3.5.1.5
   Water + 2 proton + Urea -> Carbon dioxide + 2 Ammonium  (cytoplasm)
   Genes: (HMPREF1409_RS09290 and HMPREF1409_RS09290 and HMPREF1409_RS09295) or (HMPREF1409_RS09320 and (HMPREF1409_RS09310 or WP_033704655.1) and (WP_000238762.1 or HMPREF1409_RS09315) and (WP_000583026.1 or HMPREF1409_RS09305)) or HMPREF1409_RS03870